Pyrimidine synthesis in Salmonella enterica subsp enterica serovar Agona str 37 F 02
Subsystem of AGORA2 Salmonella enterica subsp enterica serovar Agona str 37 F 02, a genome-scale metabolic model of Salmonella enterica subsp enterica serovar Agona str 37 F 02, version 2.01. It holds 23 reactions and 21 genes.

1. Carbamoyl-Phosphate Synthase (Glutamine-Hydrolysing) (CBPS), EC 6.3.5.5
   2 ATP + L-glutamine + Water + Bicarbonate -> 2 ADP + Carbamoyl phosphate + L-glutamate + 2 proton + hydrogenphosphate  (cytosol)
   Genes: 1265651.3.194_4.peg or 1265651.3.195_1.peg
   Rhea 18636; KEGG R00575; MetaNetX MNXR96485

2. aspartate carbamoyltransferase (ASPCT), EC 2.1.3.2
   L-aspartate + Carbamoyl phosphate -> N-Carbamoyl-L-aspartate + proton + hydrogenphosphate  (cytosol)
   Genes: 1265651.3.4206_5.peg
   Rhea 20016; KEGG R01397; MetaNetX MNXR96080

3. Dihydroorotase (DHORTS), EC 3.5.2.3
   (S)-dihydroorotate + Water <-> N-Carbamoyl-L-aspartate + proton  (cytosol)
   Genes: 1265651.3.2348_6.peg
   Rhea 24299; KEGG R01993; MetaNetX MNXR97428

4. CTP Synthase (Glutamine) (CTPS2), EC 6.3.4.2
   ATP + L-glutamine + Water + UTP -> ADP + CTP + L-glutamate + 2 proton + hydrogenphosphate  (cytosol)
   Genes: 1265651.3.2849_19.peg
   Rhea 26429; KEGG R00573; MetaNetX MNXR96945

5. dihydoorotic acid dehydrogenase (quinone8) (DHORD2), EC 1.3.5.2
   (S)-dihydroorotate + Ubiquinone-8 -> Orotate + Ubiquinol-8  (cytosol)
   Genes: 1265651.3.2095_12.peg
   MetaNetX MNXR68704

6. Orotidine-5-phosphate pyrophosphate phosphoribosyltransferase (OROTPT), EC 2.4.2.10
   Orotate + 5-Phospho-alpha-D-ribose 1-diphosphate -> Orotidine 5-phosphate + Diphosphate  (cytosol)
   Genes: 1265651.3.4507_13.peg
   MetaNetX MNXR69599

7. Orotidine-5-Phosphate Decarboxylase (OMPDC), EC 4.1.1.23
   proton + Orotidine 5-phosphate -> Carbon dioxide + UMP  (cytosol)
   Genes: 1265651.3.3151_14.peg
   Rhea 11599; KEGG R00965; MetaNetX MNXR102190

8. dihydroorotic acid (menaquinone-8) (DHORD5), EC 1.3.5.2
   (S)-dihydroorotate + Menaquinone 8 -> Menaquinol 8 + Orotate  (cytosol)
   Genes: 1265651.3.2095_12.peg
   MetaNetX MNXR26702

9. Uridine Kinase (ATP:Uridine) (URIK1), EC 2.7.1.213, 2.7.1.48
   ATP + Uridine -> ADP + proton + UMP  (cytosol)
   Genes: SA37_RS17895 or WP_000132082.1 or (WP_000806795.1 or SA37_RS19760)
   KEGG R00964; MetaNetX MNXR105162

10. cytidine kinase (dCTP:Cytidine) (URIK10), EC 2.7.1.48
   Cytidine + dCTP -> CMP + dCDP + proton  (cytosol)
   Genes: SA37_RS17895 or (SA37_RS19760 or WP_000806795.1)
   MetaNetX MNXR73903

11. cytidine kinase (dUTP:Cytidine) (URIK11), EC 2.7.1.48
   Cytidine + dUTP -> CMP + dUDP + proton  (cytosol)
   Genes: SA37_RS17895 or (SA37_RS19760 or WP_000806795.1)
   MetaNetX MNXR73904

12. cytidine kinase (dATP:Cytidine) (URIK12), EC 2.7.1.48
   Cytidine + dATP -> CMP + dADP + proton  (cytosol)
   Genes: SA37_RS17895 or (SA37_RS19760 or WP_000806795.1)
   MetaNetX MNXR59265

13. cytidine kinase (dGTP:Cytidine) (URIK13), EC 2.7.1.48
   Cytidine + dGTP -> CMP + dGDP + proton  (cytosol)
   Genes: SA37_RS17895 or (SA37_RS19760 or WP_000806795.1)
   MetaNetX MNXR73843

14. cytidine kinase (dTTP:Cytidine) (URIK14), EC 2.7.1.48
   Cytidine + dTTP -> CMP + dTDP + proton  (cytosol)
   Genes: SA37_RS17895 or (WP_000806795.1 or SA37_RS19760)
   MetaNetX MNXR73844

15. uridine kinase (GTP:Uridine) (URIK2), EC 2.7.1.48
   GTP + Uridine -> GDP + proton + UMP  (cytosol)
   Genes: SA37_RS17895 or WP_000132082.1 or (SA37_RS19760 or WP_000806795.1)
   KEGG R00968; MetaNetX MNXR105163

16. uridine kinase (ITP:Uridine) (URIK3), EC 2.7.1.48
   ITP(3-) + Uridine -> proton + IDP(3-) + UMP  (cytosol)
   Genes: SA37_RS17895 or WP_000132082.1 or (WP_000806795.1 or SA37_RS19760)
   KEGG R00970; MetaNetX MNXR105164

17. uridine kinase (UTP:Uridine) (URIK4), EC 2.7.1.48
   Uridine + UTP -> proton + UDP + UMP  (cytosol)
   Genes: SA37_RS17895 or (SA37_RS19760 or WP_000806795.1)
   MetaNetX MNXR73712

18. uridine kinase (dCTP:Uridine) (URIK5), EC 2.7.1.48
   dCTP + Uridine -> dCDP + proton + UMP  (cytosol)
   Genes: SA37_RS17895 or (SA37_RS19760 or WP_000806795.1)
   MetaNetX MNXR73895

19. uridine kinase (dUTP:Uridine) (URIK6), EC 2.7.1.48
   dUTP + Uridine -> dUDP + proton + UMP  (cytosol)
   Genes: SA37_RS17895 or (WP_000806795.1 or SA37_RS19760)
   MetaNetX MNXR73896

20. uridine kinase (dATP:Uridine) (URIK7), EC 2.7.1.48
   dATP + Uridine -> dADP + proton + UMP  (cytosol)
   Genes: SA37_RS17895 or (SA37_RS19760 or WP_000806795.1)
   MetaNetX MNXR59266

21. uridine kinase (dGTP:Uridine) (URIK8), EC 2.7.1.48
   dGTP + Uridine -> dGDP + proton + UMP  (cytosol)
   Genes: SA37_RS17895 or (WP_000806795.1 or SA37_RS19760)
   MetaNetX MNXR73814

22. uridine kinase (dTTP:Uridine) (URIK9), EC 2.7.1.48
   dTTP + Uridine -> dTDP + proton + UMP  (cytosol)
   Genes: SA37_RS17895 or (WP_000806795.1 or SA37_RS19760)
   MetaNetX MNXR73845

23. yUMP synthetase (YUMPS), EC 4.2.1.70
   alpha-D-Ribose 5-phosphate + uracil <-> Water + Pseudouridine 5-phosphate  (cytosol)
   Genes: (SA37_RS18780 and SA37_RS11310) or (SA37_RS26550 and SA37_RS17260 and SA37_RS17010 and SA37_RS07795 and SA37_RS26000 and (WP_000079130.1 or SA37_RS09800))
   MetaNetX MNXR70083